AGORA2 Enterococcus faecalis V587: Glycine, serine, alanine, and threonine metabolism
Organism: Enterococcus faecalis V587
10 reactions and 8 genes.

1. aspartate kinase, irreversible
   L-aspartate + ATP -> 4-Phospho-L-aspartate + ADP  (cytosol)
   Genes: 1158623.3.99.peg

2. aspartate-semialdehyde dehydrogenase, EC 1.2.1.11
   L-Aspartate 4-semialdehyde + NADP+ + phosphate <-> 4-Phospho-L-aspartate + H+ + NADPH  (cytosol)
   Genes: 1158623.3.890_2.peg

3. glycine cleavage complex, EC 2.1.2.10
   S-Aminomethyldihydrolipoylprotein + 5,6,7,8-Tetrahydrofolate -> Dihydrolipolprotein + 5,10-Methylenetetrahydrofolate + Ammonium  (cytosol)
   Genes: UCK_RS15695 and unknown gene

4. glycine-cleavage complex, EC 1.8.1.4
   Dihydrolipolprotein + NAD+ -> H+ + Lipoylprotein + NADH  (cytosol)
   Genes: (unknown gene and UCK_RS15695) or (unknown gene and UCK_RS15695 and unknown gene)

5. Glycine Hydroxymethyltransferase, Reversible, EC 2.1.2.1
   L-serine + 5,6,7,8-Tetrahydrofolate <-> Glycine + H2O + 5,10-Methylenetetrahydrofolate  (cytosol)
   Genes: 1158623.3.2192.peg

6. homoserine dehydrogenase (NADH), EC 1.1.1.3
   L-homoserine + NAD+ <-> L-Aspartate 4-semialdehyde + H+ + NADH  (cytosol)
   Genes: 1158623.3.2067.peg

7. homoserine dehydrogenase (NADPH), EC 1.1.1.3
   L-homoserine + NADP+ <-> L-Aspartate 4-semialdehyde + H+ + NADPH  (cytosol)
   Genes: 1158623.3.2067.peg

8. homoserine kinase, EC 2.7.1.39
   ATP + L-homoserine -> ADP + H+ + O-phosphonato-L-homoserine(2-)  (cytosol)
   Genes: 1158623.3.2065_6.peg

9. Threonine Synthase, EC 4.2.3.1
   H2O + O-phosphonato-L-homoserine(2-) -> phosphate + L-threonine  (cytosol)
   Genes: 1158623.3.2066.peg

10. serine-pyruvate aminotransferase, EC 2.6.1.51
   Pyruvate + L-serine <-> L-alanine + 3-hydroxypyruvate  (cytosol)
   Genes: UCK_RS18055 and UCK_RS18055